One subsystem of SO4tex (BioSystemsUM/BioISO), a genome-scale metabolic model of Escherichia coli str. K-12 substr. MG1655: 332 reactions and 248 genes (part 2 of 2).

174. hydrogen transport diffusion (periplasm)
   H2 [periplasm] <=> H2 [cytoplasm]
   Genes: none (spontaneous)

175. 3-hydroxycinnamic acid transport via proton symport, reversible (periplasm)
   3-hydroxycinnamic acid [periplasm] + H+ [periplasm] <=> 3-hydroxycinnamic acid [cytoplasm] + H+ [cytoplasm]
   Genes: mhpT [b0353]

176. hexanoate transport via proton symport, reversible (periplasm)
   H+ [periplasm] + Hexanoate (n-C6:0) [periplasm] <=> H+ [cytoplasm] + Hexanoate (n-C6:0) [cytoplasm]
   Genes: atoE [b2223]

177. L-histidine transport via ABC system (periplasm), EC 3.6.3.21
   ATP [cytoplasm] + H2O [cytoplasm] + L-Histidine [periplasm] => ADP [cytoplasm] + H+ [cytoplasm] + L-Histidine [cytoplasm] + Phosphate [cytoplasm]
   Genes: hisJ [b2309] and hisM [b2307] and hisP [b2306] and hisQ [b2308]

178. L-histidine reversible transport via proton symport (periplasm)
   H+ [periplasm] + L-Histidine [periplasm] <=> H+ [cytoplasm] + L-Histidine [cytoplasm]
   Genes: aroP [b0112]

179. L-homoserineserine efflux via proton symport
   L-Homoserine [cytoplasm] + H+ [periplasm] => H+ [cytoplasm] + L-Homoserine [periplasm]
   Genes: rhtA [b0813] or rhtB [b3824]

180. 3-(3-hydroxyphenyl)propionate transport via proton symport, reversible (periplasm)
   3-(3-hydroxy-phenyl)propionate [periplasm] + H+ [periplasm] <=> 3-(3-hydroxy-phenyl)propionate [cytoplasm] + H+ [cytoplasm]
   Genes: mhpT [b0353]

181. Hypoxanthine transport (periplasm)
   Hypoxanthine [periplasm] <=> Hypoxanthine [cytoplasm]

182. L-idonate transport via proton symport, reversible (periplasm), EC 3.6.3
   H+ [periplasm] + L-Idonate [periplasm] <=> H+ [cytoplasm] + L-Idonate [cytoplasm]
   Genes: idnT [b4265]

183. L-isoleucine transport via ABC system (periplasm)
   ATP [cytoplasm] + H2O [cytoplasm] + L-Isoleucine [periplasm] => ADP [cytoplasm] + H+ [cytoplasm] + L-Isoleucine [cytoplasm] + Phosphate [cytoplasm]
   Genes: livF [b3454] and livG [b3455] and livH [b3457] and livJ [b3460] and livM [b3456]

184. L-isoleucine reversible transport via proton symport (periplasm)
   H+ [periplasm] + L-Isoleucine [periplasm] <=> H+ [cytoplasm] + L-Isoleucine [cytoplasm]
   Genes: brnQ [b0401]

185. Na+/myo-inositol symporter (periplasm)
   myo-Inositol [periplasm] + Sodium [periplasm] => myo-Inositol [cytoplasm] + Sodium [cytoplasm]
   Genes: yidK [b3679]

186. inosine transport in via proton symport (periplasm)
   H+ [periplasm] + Inosine [periplasm] => H+ [cytoplasm] + Inosine [cytoplasm]
   Genes: nupG [b2964]

187. inosine transport in via proton symport, reversible (periplasm)
   H+ [periplasm] + Inosine [periplasm] <=> H+ [cytoplasm] + Inosine [cytoplasm]
   Genes: xapB [b2406]

188. isethionate transport via ABC system (periplasm)
   ATP [cytoplasm] + H2O [cytoplasm] + Isethionic acid [periplasm] => ADP [cytoplasm] + H+ [cytoplasm] + Isethionic acid [cytoplasm] + Phosphate [cytoplasm]
   Genes: (tauA [b0365] and tauB [b0366] and tauC [b0367]) or (ssuA [b0936] and ssuB [b0933] and ssuC [b0934])

189. KDO(2)-lipid IV A transport via ABC system (periplasm)
   ATP [cytoplasm] + H2O [cytoplasm] + KDO(2)-lipid IV(A) [cytoplasm] => ADP [cytoplasm] + H+ [cytoplasm] + Phosphate [cytoplasm] + KDO(2)-lipid IV(A) [periplasm]
   Genes: msbA [b0914]

190. L-lactate reversible transport via proton symport (periplasm)
   H+ [periplasm] + L-Lactate [periplasm] <=> H+ [cytoplasm] + L-Lactate [cytoplasm]
   Genes: lldP [b3603] or glcA [b2975]

191. L-alanyl-D-glutamate transport in via proton symport (periplasm)
   L-alanine-D-glutamate [periplasm] + H+ [periplasm] => L-alanine-D-glutamate [cytoplasm] + H+ [cytoplasm]
   Genes: dtpA [b1634] or dtpB [b3496] or dtpC [b4130] or dtpD [b0709]

192. L-alanyl-L-glutamate transport in via proton symport (periplasm)
   L-alanine-L-glutamate [periplasm] + H+ [periplasm] => L-alanine-L-glutamate [cytoplasm] + H+ [cytoplasm]
   Genes: dtpA [b1634] or dtpB [b3496] or dtpC [b4130] or dtpD [b0709]

193. L-leucine transport via ABC system (periplasm)
   ATP [cytoplasm] + H2O [cytoplasm] + L-Leucine [periplasm] => ADP [cytoplasm] + H+ [cytoplasm] + L-Leucine [cytoplasm] + Phosphate [cytoplasm]
   Genes: (livF [b3454] and livG [b3455] and livH [b3457] and livJ [b3460] and livM [b3456]) or (livF [b3454] and livG [b3455] and livH [b3457] and livK [b3458] and livM [b3456])

194. L-leucine reversible transport via proton symport (periplasm)
   H+ [periplasm] + L-Leucine [periplasm] <=> H+ [cytoplasm] + L-Leucine [cytoplasm]
   Genes: brnQ [b0401]

195. Lipoate transport via proton symport (periplasm)
   H+ [periplasm] + Lipoate [periplasm] => H+ [cytoplasm] + Lipoate [cytoplasm]

196. L-Lyxose transport via proton symport (periplasm)
   H+ [periplasm] + L-Lyxose [periplasm] => H+ [cytoplasm] + L-Lyxose [cytoplasm]
   Genes: rhaT [b3907]

197. D-Malate transport via proton symport (2 H) (periplasm)
   2 H+ [periplasm] + D-Malate [periplasm] => 2 H+ [cytoplasm] + D-Malate [cytoplasm]
   Genes: dctA [b3528]

198. maltohexaose transport via ABC system (periplasm)
   ATP [cytoplasm] + H2O [cytoplasm] + Maltohexaose [periplasm] => ADP [cytoplasm] + H+ [cytoplasm] + Maltohexaose [cytoplasm] + Phosphate [cytoplasm]
   Genes: malE [b4034] and malF [b4033] and malG [b4032] and malK [b4035]

199. maltopentaose transport via ABC system (periplasm)
   ATP [cytoplasm] + H2O [cytoplasm] + Maltopentaose [periplasm] => ADP [cytoplasm] + H+ [cytoplasm] + Maltopentaose [cytoplasm] + Phosphate [cytoplasm]
   Genes: malE [b4034] and malF [b4033] and malG [b4032] and malK [b4035]

200. Maltotriose transport via ABC system (periplasm), EC 3.6.3
   ATP [cytoplasm] + H2O [cytoplasm] + Maltotriose [periplasm] => ADP [cytoplasm] + H+ [cytoplasm] + Maltotriose [cytoplasm] + Phosphate [cytoplasm]
   Genes: malE [b4034] and malF [b4033] and malG [b4032] and malK [b4035]

201. maltotetraose transport via ABC system (periplasm), EC 3.6.3
   ATP [cytoplasm] + H2O [cytoplasm] + Maltotetraose [periplasm] => ADP [cytoplasm] + H+ [cytoplasm] + Maltotetraose [cytoplasm] + Phosphate [cytoplasm]
   Genes: malE [b4034] and malF [b4033] and malG [b4032] and malK [b4035]

202. maltose transport via ABC system (periplasm), EC 3.6.3.19
   ATP [cytoplasm] + H2O [cytoplasm] + Maltose [periplasm] => ADP [cytoplasm] + H+ [cytoplasm] + Maltose [cytoplasm] + Phosphate [cytoplasm]
   Genes: malE [b4034] and malF [b4033] and malG [b4032] and malK [b4035]

203. maltose transport via PEP:Pyr PTS (periplasm)
   Phosphoenolpyruvate [cytoplasm] + Maltose [periplasm] => Maltose 6'-phosphate [cytoplasm] + Pyruvate [cytoplasm]
   Genes: crr [b2417] and malX [b1621] and ptsH [b2415] and ptsI [b2416]

204. Mannose-6-phosphate transport via phosphate antiport (periplasm)
   2 Phosphate [cytoplasm] + D-Mannose 6-phosphate [periplasm] => D-Mannose 6-phosphate [cytoplasm] + 2 Phosphate [periplasm]
   Genes: uhpT [b3666]

205. 2-O-alpha-mannosyl-D-glycerate transport via PEP:Pyr PTS (periplasm)
   Phosphoenolpyruvate [cytoplasm] + 2(alpha-D-Mannosyl)-D-glycerate [periplasm] => 2(alpha-D-Mannosyl-6-phosphate)-D-glycerate [cytoplasm] + Pyruvate [cytoplasm]
   Genes: mngA [b0731] and ptsH [b2415] and ptsI [b2416]

206. D-mannose transport via PEP:Pyr PTS (periplasm)
   Phosphoenolpyruvate [cytoplasm] + D-Mannose [periplasm] => D-Mannose 6-phosphate [cytoplasm] + Pyruvate [cytoplasm]
   Genes: manX [b1817] and manY [b1818] and manZ [b1819] and ptsH [b2415] and ptsI [b2416]

207. Methanol reversible transport via diffusion (periplasm)
   Methanol [periplasm] <=> Methanol [cytoplasm]
   Genes: none (spontaneous)

208. D-methionine transport via ABC system (periplasm)
   ATP [cytoplasm] + H2O [cytoplasm] + D-Methionine [periplasm] => ADP [cytoplasm] + H+ [cytoplasm] + D-Methionine [cytoplasm] + Phosphate [cytoplasm]
   Genes: metI [b0198] and metN [b0199] and metQ [b0197]

209. L-methionine S-oxide transport via ABC system (periplasm)
   ATP [cytoplasm] + H2O [cytoplasm] + L-Methionine Sulfoxide [periplasm] => ADP [cytoplasm] + H+ [cytoplasm] + L-Methionine Sulfoxide [cytoplasm] + Phosphate [cytoplasm]

210. L-methionine R-oxide transport via ABC system (periplasm)
   ATP [cytoplasm] + H2O [cytoplasm] + L-methionine-R-sulfoxide [periplasm] => ADP [cytoplasm] + H+ [cytoplasm] + L-methionine-R-sulfoxide [cytoplasm] + Phosphate [cytoplasm]

211. L-methionine transport via ABC system (periplasm)
   ATP [cytoplasm] + H2O [cytoplasm] + L-Methionine [periplasm] => ADP [cytoplasm] + H+ [cytoplasm] + L-Methionine [cytoplasm] + Phosphate [cytoplasm]
   Genes: metI [b0198] and metN [b0199] and metQ [b0197]

212. S-methylmethionine permease (periplasm)
   H+ [periplasm] + S-Methyl-L-methionine [periplasm] => H+ [cytoplasm] + S-Methyl-L-methionine [cytoplasm]
   Genes: mmuP [b0260]

213. mannitol transport via PEP:Pyr PTS (periplasm)
   Phosphoenolpyruvate [cytoplasm] + D-Mannitol [periplasm] => D-Mannitol 1-phosphate [cytoplasm] + Pyruvate [cytoplasm]
   Genes: mtlA [b3599] and ptsH [b2415] and ptsI [b2416]

214. manganese (Mn+2) transport in via proton symport (periplasm)
   H+ [periplasm] + Mn2+ [periplasm] => H+ [cytoplasm] + Mn2+ [cytoplasm]
   Genes: mntH [b2392]

215. methanesulfonate transport via ABC system (periplasm)
   ATP [cytoplasm] + H2O [cytoplasm] + methanesulfonate [periplasm] => ADP [cytoplasm] + H+ [cytoplasm] + methanesulfonate [cytoplasm] + Phosphate [cytoplasm]
   Genes: ssuA [b0936] and ssuB [b0933] and ssuC [b0934]

216. Nicotinic acid uptake (periplasm)
   Nicotinate [periplasm] => Nicotinate [cytoplasm]

217. NMN permease (periplasm)
   NMN [periplasm] => NMN [cytoplasm]
   Genes: pnuC [b0751]

218. NMN transport via NMN glycohydrolase (periplasm), EC 3.2.2.14
   H2O [cytoplasm] + NMN [periplasm] => H+ [cytoplasm] + Nicotinamide [cytoplasm] + alpha-D-Ribose 5-phosphate [cytoplasm]

219. Orotate transport via proton symport (2 H) (periplasm)
   2 H+ [periplasm] + Orotate [periplasm] => 2 H+ [cytoplasm] + Orotate [cytoplasm]
   Genes: dctA [b3528]

220. phosphatidate transport via ABC system (n-C12:0, periplasm)
   ATP [cytoplasm] + H2O [cytoplasm] + 1,2-didodecanoyl-sn-glycerol 3-phosphate [cytoplasm] => ADP [cytoplasm] + H+ [cytoplasm] + Phosphate [cytoplasm] + 1,2-didodecanoyl-sn-glycerol 3-phosphate [periplasm]
   Genes: msbA [b0914]

221. phosphatidate transport via ABC system (n-C14:0, periplasm)
   ATP [cytoplasm] + H2O [cytoplasm] + 1,2-ditetradecanoyl-sn-glycerol 3-phosphate [cytoplasm] => ADP [cytoplasm] + H+ [cytoplasm] + Phosphate [cytoplasm] + 1,2-ditetradecanoyl-sn-glycerol 3-phosphate [periplasm]
   Genes: msbA [b0914]

222. phosphatidate transport via ABC system (n-C14:1, periplasm)
   ATP [cytoplasm] + H2O [cytoplasm] + 1,2-ditetradec-7-enoyl-sn-glycerol 3-phosphate [cytoplasm] => ADP [cytoplasm] + H+ [cytoplasm] + Phosphate [cytoplasm] + 1,2-ditetradec-7-enoyl-sn-glycerol 3-phosphate [periplasm]
   Genes: msbA [b0914]

223. phosphatidate transport via ABC system (n-C16:0, periplasm)
   ATP [cytoplasm] + H2O [cytoplasm] + 1,2-dihexadecanoyl-sn-glycerol 3-phosphate [cytoplasm] => ADP [cytoplasm] + H+ [cytoplasm] + Phosphate [cytoplasm] + 1,2-dihexadecanoyl-sn-glycerol 3-phosphate [periplasm]
   Genes: msbA [b0914]

224. phosphatidate transport via ABC system (n-C16:1, periplasm)
   ATP [cytoplasm] + H2O [cytoplasm] + 1,2-dihexadec-9-enoyl-sn-glycerol 3-phosphate [cytoplasm] => ADP [cytoplasm] + H+ [cytoplasm] + Phosphate [cytoplasm] + 1,2-dihexadec-9-enoyl-sn-glycerol 3-phosphate [periplasm]
   Genes: msbA [b0914]

225. phosphatidate transport via ABC system (n-C18:0, periplasm)
   ATP [cytoplasm] + H2O [cytoplasm] + 1,2-dioctadecanoyl-sn-glycerol 3-phosphate [cytoplasm] => ADP [cytoplasm] + H+ [cytoplasm] + Phosphate [cytoplasm] + 1,2-dioctadecanoyl-sn-glycerol 3-phosphate [periplasm]
   Genes: msbA [b0914]

226. phosphatidate transport via ABC system (n-C18:1, periplasm)
   ATP [cytoplasm] + H2O [cytoplasm] + 1,2-dioctadec-11-enoyl-sn-glycerol 3-phosphate [cytoplasm] => ADP [cytoplasm] + H+ [cytoplasm] + Phosphate [cytoplasm] + 1,2-dioctadec-11-enoyl-sn-glycerol 3-phosphate [periplasm]
   Genes: msbA [b0914]

227. phenylacetaldehyde reversible transport via proton symport (periplasm)
   H+ [periplasm] + Phenylacetaldehyde [periplasm] <=> H+ [cytoplasm] + Phenylacetaldehyde [cytoplasm]

228. phosphatidylethanolamine transport via ABC system (n-C12:0, periplasm)
   ATP [cytoplasm] + H2O [cytoplasm] + phosphatidylethanolamine (didodecanoyl, n-C12:0) [cytoplasm] => ADP [cytoplasm] + H+ [cytoplasm] + Phosphate [cytoplasm] + phosphatidylethanolamine (didodecanoyl, n-C12:0) [periplasm]
   Genes: msbA [b0914]

229. phosphatidylethanolamine transport via ABC system (n-C14:0, periplasm)
   ATP [cytoplasm] + H2O [cytoplasm] + phosphatidylethanolamine (ditetradecanoyl, n-C14:0) [cytoplasm] => ADP [cytoplasm] + H+ [cytoplasm] + Phosphate [cytoplasm] + phosphatidylethanolamine (ditetradecanoyl, n-C14:0) [periplasm]
   Genes: msbA [b0914]

230. phosphatidylethanolamine transport via ABC system (n-C14:1, periplasm)
   ATP [cytoplasm] + H2O [cytoplasm] + phosphatidylethanolamine (ditetradec-7-enoyl, n-C14:1) [cytoplasm] => ADP [cytoplasm] + H+ [cytoplasm] + Phosphate [cytoplasm] + phosphatidylethanolamine (ditetradec-7-enoyl, n-C14:1) [periplasm]
   Genes: msbA [b0914]

231. phosphatidylethanolamine transport via ABC system (n-C16:0, periplasm)
   ATP [cytoplasm] + H2O [cytoplasm] + phosphatidylethanolamine (dihexadecanoyl, n-C16:0) [cytoplasm] => ADP [cytoplasm] + H+ [cytoplasm] + Phosphate [cytoplasm] + phosphatidylethanolamine (dihexadecanoyl, n-C16:0) [periplasm]
   Genes: msbA [b0914]

232. phosphatidylethanolamine transport via ABC system (n-C16:1, periplasm)
   ATP [cytoplasm] + H2O [cytoplasm] + phosphatidylethanolamine (dihexadec-9enoyl, n-C16:1) [cytoplasm] => ADP [cytoplasm] + H+ [cytoplasm] + Phosphate [cytoplasm] + phosphatidylethanolamine (dihexadec-9enoyl, n-C16:1) [periplasm]
   Genes: msbA [b0914]

233. phosphatidylethanolamine transport via ABC system (n-C18:0, periplasm)
   ATP [cytoplasm] + H2O [cytoplasm] + phosphatidylethanolamine (dioctadecanoyl, n-C18:0) [cytoplasm] => ADP [cytoplasm] + H+ [cytoplasm] + Phosphate [cytoplasm] + phosphatidylethanolamine (dioctadecanoyl, n-C18:0) [periplasm]
   Genes: msbA [b0914]

234. phosphatidylethanolamine transport via ABC system (n-C18:1, periplasm)
   ATP [cytoplasm] + H2O [cytoplasm] + phosphatidylethanolamine (dioctadec-11-enoyl, n-C18:1) [cytoplasm] => ADP [cytoplasm] + H+ [cytoplasm] + Phosphate [cytoplasm] + phosphatidylethanolamine (dioctadec-11-enoyl, n-C18:1) [periplasm]
   Genes: msbA [b0914]

235. phosphatidylglycerol transport via ABC system (n-C12:0, periplasm)
   ATP [cytoplasm] + H2O [cytoplasm] + Phosphatidylglycerol (didodecanoyl, n-C12:0) [cytoplasm] => ADP [cytoplasm] + H+ [cytoplasm] + Phosphate [cytoplasm] + Phosphatidylglycerol (didodecanoyl, n-C12:0) [periplasm]
   Genes: msbA [b0914]

236. phosphatidylglycerol transport via ABC system (n-C14:0, periplasm)
   ATP [cytoplasm] + H2O [cytoplasm] + Phosphatidylglycerol (ditetradecanoyl, n-C14:0) [cytoplasm] => ADP [cytoplasm] + H+ [cytoplasm] + Phosphate [cytoplasm] + Phosphatidylglycerol (ditetradecanoyl, n-C14:0) [periplasm]
   Genes: msbA [b0914]

237. phosphatidylglycerol transport via ABC system (n-C14:1, periplasm)
   ATP [cytoplasm] + H2O [cytoplasm] + Phosphatidylglycerol (ditetradec-7-enoyl, n-C14:1) [cytoplasm] => ADP [cytoplasm] + H+ [cytoplasm] + Phosphate [cytoplasm] + Phosphatidylglycerol (ditetradec-7-enoyl, n-C14:1) [periplasm]
   Genes: msbA [b0914]

238. phosphatidylglycerol transport via ABC system (n-C16:0, periplasm)
   ATP [cytoplasm] + H2O [cytoplasm] + Phosphatidylglycerol (dihexadecanoyl, n-C16:0) [cytoplasm] => ADP [cytoplasm] + H+ [cytoplasm] + Phosphate [cytoplasm] + Phosphatidylglycerol (dihexadecanoyl, n-C16:0) [periplasm]
   Genes: msbA [b0914]

239. phosphatidylglycerol transport via ABC system (n-C16:1, periplasm)
   ATP [cytoplasm] + H2O [cytoplasm] + Phosphatidylglycerol (dihexadec-9-enoyl, n-C16:1) [cytoplasm] => ADP [cytoplasm] + H+ [cytoplasm] + Phosphate [cytoplasm] + Phosphatidylglycerol (dihexadec-9-enoyl, n-C16:1) [periplasm]
   Genes: msbA [b0914]

240. phosphatidylglycerol transport via ABC system (n-C18:0, periplasm)
   ATP [cytoplasm] + H2O [cytoplasm] + Phosphatidylglycerol (dioctadecanoyl, n-C18:0) [cytoplasm] => ADP [cytoplasm] + H+ [cytoplasm] + Phosphate [cytoplasm] + Phosphatidylglycerol (dioctadecanoyl, n-C18:0) [periplasm]
   Genes: msbA [b0914]

241. phosphatidylglycerol transport via ABC system (n-C18:1, periplasm)
   ATP [cytoplasm] + H2O [cytoplasm] + Phosphatidylglycerol (dioctadec-11-enoyl, n-C18:1) [cytoplasm] => ADP [cytoplasm] + H+ [cytoplasm] + Phosphate [cytoplasm] + Phosphatidylglycerol (dioctadec-11-enoyl, n-C18:1) [periplasm]
   Genes: msbA [b0914]

242. phosphatidylglycerophosphate transport via ABC system (n-C12:0, periplasm)
   ATP [cytoplasm] + H2O [cytoplasm] + Phosphatidylglycerophosphate (didodecanoyl, n-C12:0) [cytoplasm] => ADP [cytoplasm] + H+ [cytoplasm] + Phosphate [cytoplasm] + Phosphatidylglycerophosphate (didodecanoyl, n-C12:0) [periplasm]
   Genes: msbA [b0914]

243. phosphatidylglycerophosphate transport via ABC system (n-C14:0, periplasm)
   ATP [cytoplasm] + H2O [cytoplasm] + Phosphatidylglycerophosphate (ditetradecanoyl, n-C14:0) [cytoplasm] => ADP [cytoplasm] + H+ [cytoplasm] + Phosphate [cytoplasm] + Phosphatidylglycerophosphate (ditetradecanoyl, n-C14:0) [periplasm]
   Genes: msbA [b0914]

244. phosphatidylglycerophosphate transport via ABC system (n-C14:1, periplasm)
   ATP [cytoplasm] + H2O [cytoplasm] + Phosphatidylglycerophosphate (ditetradec-7-enoyl, n-C14:1) [cytoplasm] => ADP [cytoplasm] + H+ [cytoplasm] + Phosphate [cytoplasm] + Phosphatidylglycerophosphate (ditetradec-7-enoyl, n-C14:1) [periplasm]
   Genes: msbA [b0914]

245. phosphatidylglycerophosphate transport via ABC system (n-C16:0, periplasm)
   ATP [cytoplasm] + H2O [cytoplasm] + Phosphatidylglycerophosphate (dihexadecanoyl, n-C16:0) [cytoplasm] => ADP [cytoplasm] + H+ [cytoplasm] + Phosphate [cytoplasm] + Phosphatidylglycerophosphate (dihexadecanoyl, n-C16:0) [periplasm]
   Genes: msbA [b0914]

246. phosphatidylglycerophosphate transport via ABC system (n-C16:1, periplasm)
   ATP [cytoplasm] + H2O [cytoplasm] + Phosphatidylglycerophosphate (dihexadec-9-enoyl, n-C16:1) [cytoplasm] => ADP [cytoplasm] + H+ [cytoplasm] + Phosphate [cytoplasm] + Phosphatidylglycerophosphate (dihexadec-9-enoyl, n-C16:1) [periplasm]
   Genes: msbA [b0914]

247. phosphatidylglycerophosphate transport via ABC system (n-C18:0, periplasm)
   ATP [cytoplasm] + H2O [cytoplasm] + Phosphatidylglycerophosphate (dioctadecanoyl, n-C18:0) [cytoplasm] => ADP [cytoplasm] + H+ [cytoplasm] + Phosphate [cytoplasm] + Phosphatidylglycerophosphate (dioctadecanoyl, n-C18:0) [periplasm]
   Genes: msbA [b0914]

248. phosphatidylglycerophosphate transport via ABC system (n-C18:1, periplasm)
   ATP [cytoplasm] + H2O [cytoplasm] + Phosphatidylglycerophosphate (dioctadec-11-enoyl, n-C18:1) [cytoplasm] => ADP [cytoplasm] + H+ [cytoplasm] + Phosphate [cytoplasm] + Phosphatidylglycerophosphate (dioctadec-11-enoyl, n-C18:1) [periplasm]
   Genes: msbA [b0914]

249. protoheme transport via ABC system (periplasm), EC 3.6.3.41
   ATP [cytoplasm] + H2O [cytoplasm] + Protoheme [cytoplasm] => ADP [cytoplasm] + H+ [cytoplasm] + Phosphate [cytoplasm] + Protoheme [periplasm]
   Genes: ccmA [b2201] and ccmB [b2200] and ccmC [b2199] and ccmD [b2198] and ccmE [b2197]

250. L-phenylalanine reversible transport via proton symport (periplasm)
   H+ [periplasm] + L-Phenylalanine [periplasm] <=> H+ [cytoplasm] + L-Phenylalanine [cytoplasm]
   Genes: yddG [b1473] or aroP [b0112] or pheP [b0576]

251. Pantothenate sodium symporter (periplasm)
   Sodium [periplasm] + (R)-Pantothenate [periplasm] => Sodium [cytoplasm] + (R)-Pantothenate [cytoplasm]
   Genes: panF [b3258]

252. propanal transport via channel (periplasm)
   Propanal [cytoplasm] <=> Propanal [periplasm]

253. Na+/Propionate symporter (periplasm)
   Sodium [periplasm] + Propionate (n-C3:0) [periplasm] => Sodium [cytoplasm] + Propionate (n-C3:0) [cytoplasm]
   Genes: putP [b1015]

254. 3-phenylpropionate transport via proton symport, reversible (periplasm)
   H+ [periplasm] + Phenylpropanoate [periplasm] <=> H+ [cytoplasm] + Phenylpropanoate [cytoplasm]
   Genes: hcaT [b2536]

255. L-Prolinylglycine (Pro-Gly) transport via ABC system (periplasm)
   ATP [cytoplasm] + H2O [cytoplasm] + L-Prolinylglycine [periplasm] => ADP [cytoplasm] + H+ [cytoplasm] + Phosphate [cytoplasm] + L-Prolinylglycine [cytoplasm]
   Genes: dppA [b3544] and dppB [b3543] and dppC [b3542] and dppD [b3541] and dppF [b3540]

256. L-proline transport via ABC system (periplasm)
   ATP [cytoplasm] + H2O [cytoplasm] + L-Proline [periplasm] => ADP [cytoplasm] + H+ [cytoplasm] + Phosphate [cytoplasm] + L-Proline [cytoplasm]
   Genes: proV [b2677] and proW [b2678] and proX [b2679]

257. L-proline reversible transport via proton symport (periplasm)
   H+ [periplasm] + L-Proline [periplasm] <=> H+ [cytoplasm] + L-Proline [cytoplasm]
   Genes: proP [b4111]

258. Na+/Proline-L symporter (periplasm)
   Sodium [periplasm] + L-Proline [periplasm] => Sodium [cytoplasm] + L-Proline [cytoplasm]
   Genes: putP [b1015]

259. psicoselysine transport via proton symport (periplasm)
   H+ [periplasm] + psicoselysine [periplasm] => H+ [cytoplasm] + psicoselysine [cytoplasm]
   Genes: frlA [b3370]

260. putrescine transport via ABC system (periplasm), EC 3.6.3.31
   ATP [cytoplasm] + H2O [cytoplasm] + Putrescine [periplasm] => ADP [cytoplasm] + H+ [cytoplasm] + Phosphate [cytoplasm] + Putrescine [cytoplasm]
   Genes: (potF [b0854] and potG [b0855] and potH [b0856] and potI [b0857]) or (potA [b1126] and potB [b1125] and potC [b1124] and potD [b1123]) or (ydcS [b1440] and ydcT [b1441] and ydcU [b1442] and ydcV [b1443])

261. putrescine/ornithine antiporter (periplasm)
   Ornithine [cytoplasm] + Putrescine [periplasm] <=> Putrescine [cytoplasm] + Ornithine [periplasm]
   Genes: potE [b0692]

262. arginine/ornithine antiporter (periplasm)
   Ornithine [cytoplasm] + L-Arginine [periplasm] <=> L-Arginine [cytoplasm] + Ornithine [periplasm]
   Genes: ydgI [b1605]

263. Arginine/agmatine antiport (periplasm)
   Agmatine [cytoplasm] + L-Arginine [periplasm] <=> L-Arginine [cytoplasm] + Agmatine [periplasm]
   Genes: adiC [b4115]

264. L-arginine transport out via proton antiport (cytoplasm to periplasm)
   L-Arginine [cytoplasm] + H+ [periplasm] => H+ [cytoplasm] + L-Arginine [periplasm]
   Genes: argO [b2923]

265. L-arginine transport via ABC system (periplasm), EC 3.6.3.21
   ATP [cytoplasm] + H2O [cytoplasm] + L-Arginine [periplasm] => ADP [cytoplasm] + L-Arginine [cytoplasm] + H+ [cytoplasm] + Phosphate [cytoplasm]
   Genes: (argT [b2310] and hisM [b2307] and hisP [b2306] and hisQ [b2308]) or (artI [b0863] and artJ [b0860] and artM [b0861] and artP [b0864] and artQ [b0862])

266. ornithine transport via ABC system (periplasm), EC 3.6.3.21
   ATP [cytoplasm] + H2O [cytoplasm] + Ornithine [periplasm] => ADP [cytoplasm] + H+ [cytoplasm] + Ornithine [cytoplasm] + Phosphate [cytoplasm]
   Genes: argT [b2310] and hisM [b2307] and hisP [b2306] and hisQ [b2308]

267. putrescine transport in via proton symport
   H+ [periplasm] + Putrescine [periplasm] => H+ [cytoplasm] + Putrescine [cytoplasm]
   Genes: puuP [b1296] or potE [b0692]

268. pyridoxamine import
   Pyridoxamine [periplasm] => Pyridoxamine [cytoplasm]

269. pyridoxine import
   Pyridoxine [periplasm] => Pyridoxine [cytoplasm]

270. pyridoxal import
   Pyridoxal [periplasm] => Pyridoxal [cytoplasm]

271. Quinate transport (periplasm)
   Quinate [periplasm] <=> Quinate [cytoplasm]

272. D-ribose transport via ABC system (periplasm), EC 3.6.3.17
   ATP [cytoplasm] + H2O [cytoplasm] + D-Ribose [periplasm] => ADP [cytoplasm] + H+ [cytoplasm] + Phosphate [cytoplasm] + D-Ribose [cytoplasm]
   Genes: (yjfF [b4231] and ytfQ [b4227] and ytfR [b4485] and ytfT [b4230]) or (rbsA [b3749] and rbsB [b3751] and rbsC [b3750] and rbsD [b3748]) or (alsA [b4087] and alsB [b4088] and alsC [b4086])

273. L-rhamnose transport via proton symport (periplasm)
   H+ [periplasm] + L-Rhamnose [periplasm] => H+ [cytoplasm] + L-Rhamnose [cytoplasm]
   Genes: rhaT [b3907]

274. D-sorbitol transport via PEP:Pyr PTS (periplasm)
   Phosphoenolpyruvate [cytoplasm] + D-Sorbitol [periplasm] => Pyruvate [cytoplasm] + D-Sorbitol 6-phosphate [cytoplasm]
   Genes: ptsH [b2415] and ptsI [b2416] and srlA [b2702] and srlB [b2704] and srlE [b2703]

275. L-serine reversible transport via proton symport (periplasm)
   H+ [periplasm] + L-Serine [periplasm] <=> H+ [cytoplasm] + L-Serine [cytoplasm]
   Genes: sdaC [b2796] or tdcC [b3116]

276. L-serine via sodium symport (periplasm)
   Sodium [periplasm] + L-Serine [periplasm] => Sodium [cytoplasm] + L-Serine [cytoplasm]
   Genes: sstT [b3089]

277. shikimate transport in via proton symport (periplasm)
   H+ [periplasm] + Shikimate [periplasm] => H+ [cytoplasm] + Shikimate [cytoplasm]
   Genes: shiA [b1981]

278. sucrose transport via PEP:Pyr  (periplasm)
   Phosphoenolpyruvate [cytoplasm] + Sucrose [periplasm] => Pyruvate [cytoplasm] + Sucrose 6-phosphate [cytoplasm]
   Genes: crr [b2417] and murP [b2429] and ptsH [b2415] and ptsI [b2416]

279. sulfoacetate transport via ABC system (periplasm)
   ATP [cytoplasm] + H2O [cytoplasm] + sulfoacetate [periplasm] => ADP [cytoplasm] + H+ [cytoplasm] + Phosphate [cytoplasm] + sulfoacetate [cytoplasm]
   Genes: ssuA [b0936] and ssuB [b0933] and ssuC [b0934]

280. D-tartrate transport via proton symport (3 H) (periplasm)
   3 H+ [periplasm] + D-tartrate [periplasm] => 3 H+ [cytoplasm] + D-tartrate [cytoplasm]
   Genes: dcuB [b4123]

281. taurine transport via ABC system (periplasm), EC 3.6.3.36
   ATP [cytoplasm] + H2O [cytoplasm] + Taurine [periplasm] => ADP [cytoplasm] + H+ [cytoplasm] + Phosphate [cytoplasm] + Taurine [cytoplasm]
   Genes: tauA [b0365] and tauB [b0366] and tauC [b0367]

282. thiol:disulfide reductase (DsbC)
   fused thiol:disulfide interchange protein (reduced) [cytoplasm] + protein disulfide isomerase II (oxidized) [periplasm] => fused thiol:disulfide interchange protein (oxidized) [cytoplasm] + protein disulfide isomerase II (reduced) [periplasm]
   Genes: dsbC [b2893] and dsbD [b4136]

283. thiol:disulfide reductase (DsbG)
   fused thiol:disulfide interchange protein (reduced) [cytoplasm] + periplasmic disulfide isomerase/thiol-disulphide oxidase (oxidized) [periplasm] => fused thiol:disulfide interchange protein (oxidized) [cytoplasm] + periplasmic disulfide isomerase/thiol-disulphide oxidase (reduced) [periplasm]
   Genes: dsbD [b4136] and dsbG [b0604]

284. thymidine transport in via proton symport (periplasm)
   H+ [periplasm] + Thymidine [periplasm] => H+ [cytoplasm] + Thymidine [cytoplasm]
   Genes: nupC [b2393] or nupG [b2964]

285. thymidine transport in via proton symport, reversible (periplasm)
   H+ [periplasm] + Thymidine [periplasm] <=> H+ [cytoplasm] + Thymidine [cytoplasm]
   Genes: xapB [b2406]

286. thiamine transport via ABC system (periplasm)
   ATP [cytoplasm] + H2O [cytoplasm] + Thiamin [periplasm] => ADP [cytoplasm] + H+ [cytoplasm] + Phosphate [cytoplasm] + Thiamin [cytoplasm]
   Genes: thiB [b0068] and thiP [b0067] and thiQ [b0066]

287. thymine transport out via proton antiport (periplasm)
   Thymine [cytoplasm] + H+ [periplasm] => H+ [cytoplasm] + Thymine [periplasm]

288. trehalose transport via PEP:Pyr PTS (periplasm), EC 2.7.1.69
   Phosphoenolpyruvate [cytoplasm] + Trehalose [periplasm] => Pyruvate [cytoplasm] + alpha,alpha'-Trehalose 6-phosphate [cytoplasm]
   Genes: crr [b2417] and ptsH [b2415] and ptsI [b2416] and treB [b4240]

289. L-tryptophan reversible transport via proton symport (periplasm)
   H+ [periplasm] + L-Tryptophan [periplasm] <=> H+ [cytoplasm] + L-Tryptophan [cytoplasm]
   Genes: mtr [b3161] or tnaB [b3709] or yddG [b1473] or aroP [b0112]

290. L-tyrosine reversible transport via proton symport (periplasm)
   H+ [periplasm] + L-Tyrosine [periplasm] <=> H+ [cytoplasm] + L-Tyrosine [cytoplasm]
   Genes: yddG [b1473] or tyrP [b1907] or aroP [b0112] or pheP [b0576]

291. uracil transport in via proton symport (periplasm)
   H+ [periplasm] + Uracil [periplasm] => H+ [cytoplasm] + Uracil [cytoplasm]
   Genes: uraA [b2497]

292. uracil transport in via proton symport, reversible (periplasm)
   H+ [periplasm] + Uracil [periplasm] <=> H+ [cytoplasm] + Uracil [cytoplasm]
   Genes: rutG [b1006]

293. Urea transport via facilitate diffusion (periplasm)
   Urea [periplasm] <=> Urea [cytoplasm]
   Genes: glpF [b3927]

294. uridine transport in via proton symport (periplasm)
   H+ [periplasm] + Uridine [periplasm] => H+ [cytoplasm] + Uridine [cytoplasm]
   Genes: nupC [b2393] or nupG [b2964]

295. uridine transport in via proton symport, reversible (periplasm)
   H+ [periplasm] + Uridine [periplasm] <=> H+ [cytoplasm] + Uridine [cytoplasm]
   Genes: xapB [b2406]

296. L-valine transport via ABC system (periplasm)
   ATP [cytoplasm] + H2O [cytoplasm] + L-Valine [periplasm] => ADP [cytoplasm] + H+ [cytoplasm] + Phosphate [cytoplasm] + L-Valine [cytoplasm]
   Genes: livF [b3454] and livG [b3455] and livH [b3457] and livJ [b3460] and livM [b3456]

297. L-valine reversible transport via proton symport (periplasm)
   H+ [periplasm] + L-Valine [periplasm] <=> H+ [cytoplasm] + L-Valine [cytoplasm]
   Genes: brnQ [b0401] or (ygaH [b2683] and ygaZ [b2682])

298. xanthine transport in via proton symport (periplasm)
   H+ [periplasm] + Xanthine [periplasm] => H+ [cytoplasm] + Xanthine [cytoplasm]
   Genes: xanP [b3654] or xanQ [b2882]

299. xanthine reversible transport (periplasm)
   Xanthine [periplasm] <=> Xanthine [cytoplasm]

300. Xanthosine transport via proton symport (periplasm)
   H+ [periplasm] + Xanthosine [periplasm] <=> H+ [cytoplasm] + Xanthosine [cytoplasm]
   Genes: xapB [b2406]

301. L-xylulose transport in via proton symport (periplasm)
   H+ [periplasm] + L-Xylulose [periplasm] => H+ [cytoplasm] + L-Xylulose [cytoplasm]
   Genes: yiaM [b3577] and yiaN [b3578] and yiaO [b3579]

302. D-xylose transport via ABC system (periplasm)
   ATP [cytoplasm] + H2O [cytoplasm] + D-Xylose [periplasm] => ADP [cytoplasm] + H+ [cytoplasm] + Phosphate [cytoplasm] + D-Xylose [cytoplasm]
   Genes: xylF [b3566] and xylG [b3567] and xylH [b3568]

303. D-xylose transport in via proton symport (periplasm)
   H+ [periplasm] + D-Xylose [periplasm] => H+ [cytoplasm] + D-Xylose [cytoplasm]
   Genes: xylE [b4031]

304. L-arabinose transport via ABC system (periplasm), EC 3.6.3.17
   ATP [cytoplasm] + H2O [cytoplasm] + L-Arabinose [periplasm] => ADP [cytoplasm] + L-Arabinose [cytoplasm] + H+ [cytoplasm] + Phosphate [cytoplasm]
   Genes: araF [b1901] and araG [b1900] and araH [b4460]

305. L-arabinose transport via proton symport (periplasm)
   L-Arabinose [periplasm] + H+ [periplasm] <=> L-Arabinose [cytoplasm] + H+ [cytoplasm]
   Genes: araE [b2841]

306. L-arabinose transport via proton antiport (periplasm)
   L-Arabinose [cytoplasm] + H+ [periplasm] => H+ [cytoplasm] + L-Arabinose [periplasm]
   Genes: ydeA [b1528]

307. Lysine/Cadaverine antiporter (periplasm)
   1,5-Diaminopentane [cytoplasm] + H+ [periplasm] + L-Lysine [periplasm] => H+ [cytoplasm] + L-Lysine [cytoplasm] + 1,5-Diaminopentane [periplasm]
   Genes: cadB [b4132]

308. L-lysine transport out via proton antiport (cytoplasm to periplasm)
   L-Lysine [cytoplasm] + H+ [periplasm] => H+ [cytoplasm] + L-Lysine [periplasm]
   Genes: argO [b2923]

309. L-lysine transport via ABC system (periplasm), EC 3.6.3.21
   ATP [cytoplasm] + H2O [cytoplasm] + L-Lysine [periplasm] => ADP [cytoplasm] + H+ [cytoplasm] + L-Lysine [cytoplasm] + Phosphate [cytoplasm]
   Genes: argT [b2310] and hisM [b2307] and hisP [b2306] and hisQ [b2308]

310. L-lysine transport in via proton symport (periplasm)
   H+ [periplasm] + L-Lysine [periplasm] => H+ [cytoplasm] + L-Lysine [cytoplasm]
   Genes: lysP [b2156]

311. D-carnitine transport via ABC system (periplasm)
   ATP [cytoplasm] + H2O [cytoplasm] + D-Carnitine [periplasm] => ADP [cytoplasm] + D-Carnitine [cytoplasm] + H+ [cytoplasm] + Phosphate [cytoplasm]
   Genes: proV [b2677] and proW [b2678] and proX [b2679]

312. D-carnitine outward transport (H+ antiport)
   D-Carnitine [periplasm] + H+ [periplasm] <=> D-Carnitine [cytoplasm] + H+ [cytoplasm]
   Genes: proP [b4111]

313. L-carnitine/D-carnitine antiporter (periplasm)
   D-Carnitine [cytoplasm] + L-Carnitine [periplasm] => L-Carnitine [cytoplasm] + D-Carnitine [periplasm]
   Genes: caiT [b0040]

314. L-cysteine export via ABC system (cytoplasm to periplasm), EC 3.6.3.21
   ATP [cytoplasm] + L-Cysteine [cytoplasm] + H2O [cytoplasm] => ADP [cytoplasm] + H+ [cytoplasm] + Phosphate [cytoplasm] + L-Cysteine [periplasm]
   Genes: cydC [b0886] and cydD [b0887]

315. L-cysteine uptake via ABC system (periplasm), EC 3.6.3.21
   ATP [cytoplasm] + H2O [cytoplasm] + L-Cysteine [periplasm] => ADP [cytoplasm] + L-Cysteine [cytoplasm] + H+ [cytoplasm] + Phosphate [cytoplasm]

316. L-cysteine export via facilitated transport
   L-Cysteine [cytoplasm] => L-Cysteine [periplasm]
   Genes: eamB [b2578] or eamA [b1533]

317. formate transport via proton symport (uptake only, periplasm)
   Formate [periplasm] + H+ [periplasm] => Formate [cytoplasm] + H+ [cytoplasm]
   Genes: focA [b0904] or focB [b2492]

318. formate transport via diffusion (cytoplasm to periplasm)
   Formate [cytoplasm] => Formate [periplasm]
   Genes: focA [b0904] or focB [b2492]

319. glutathione export via ABC system (cytoplasm to periplasm)
   ATP [cytoplasm] + Reduced glutathione [cytoplasm] + H2O [cytoplasm] => ADP [cytoplasm] + H+ [cytoplasm] + Phosphate [cytoplasm] + Reduced glutathione [periplasm]
   Genes: cydC [b0886] and cydD [b0887]

320. Reduced glutathione via ABC system (periplasm)
   ATP [cytoplasm] + H2O [cytoplasm] + Reduced glutathione [periplasm] => ADP [cytoplasm] + Reduced glutathione [cytoplasm] + H+ [cytoplasm] + Phosphate [cytoplasm]
   Genes: gsiA [b0829] and gsiB [b0830] and gsiC [b0831] and gsiD [b0832]

321. Indole transport via proton symport, irreversible (periplasm)
   H+ [cytoplasm] + Indole [cytoplasm] => H+ [periplasm] + Indole [periplasm]
   Genes: (acrE [b3265] and acrF [b3266]) and tolC [b3035]

322. Indole transport via proton symport, reversible (periplasm)
   H+ [periplasm] + Indole [periplasm] <=> H+ [cytoplasm] + Indole [cytoplasm]
   Genes: mtr [b3161]

323. Lactose transport via proton aniport (periplasm)
   Lactose [cytoplasm] + H+ [periplasm] => H+ [cytoplasm] + Lactose [periplasm]
   Genes: setB [b2170] or setA [b0070] or ydeA [b1528]

324. Lactose transport via proton symport (periplasm)
   H+ [periplasm] + Lactose [periplasm] <=> H+ [cytoplasm] + Lactose [cytoplasm]
   Genes: lacY [b0343]

325. melibiose transport in via symport (periplasm)
   H+ [periplasm] + Melibiose [periplasm] => H+ [cytoplasm] + Melibiose [cytoplasm]
   Genes: melB [b4120]

326. melibiose transport in via antiport (periplasm)
   Melibiose [cytoplasm] + H+ [periplasm] => H+ [cytoplasm] + Melibiose [periplasm]
   Genes: ydeA [b1528]

327. spermidine transport via ABC system (periplasm), EC 3.6.3.31
   ATP [cytoplasm] + H2O [cytoplasm] + Spermidine [periplasm] => ADP [cytoplasm] + H+ [cytoplasm] + Phosphate [cytoplasm] + Spermidine [cytoplasm]
   Genes: (potA [b1126] and potB [b1125] and potC [b1124] and potD [b1123]) or (ydcS [b1440] and ydcT [b1441] and ydcU [b1442] and ydcV [b1443])

328. spermidine transport out via proton antiport (periplasm)
   Spermidine [cytoplasm] + H+ [periplasm] => H+ [cytoplasm] + Spermidine [periplasm]
   Genes: mdtI [b1599] and mdtJ [b1600]

329. L-threonine transport via ABC system (periplasm)
   ATP [cytoplasm] + H2O [cytoplasm] + L-Threonine [periplasm] => ADP [cytoplasm] + H+ [cytoplasm] + Phosphate [cytoplasm] + L-Threonine [cytoplasm]
   Genes: livF [b3454] and livG [b3455] and livH [b3457] and livJ [b3460] and livM [b3456]

330. L-threonine efflux transport via proton antiport (periplasm)
   L-Threonine [cytoplasm] + H+ [periplasm] => H+ [cytoplasm] + L-Threonine [periplasm]
   Genes: rhtA [b0813] or rhtC [b3823]

331. L-threonine reversible transport via proton symport (periplasm)
   H+ [periplasm] + L-Threonine [periplasm] <=> H+ [cytoplasm] + L-Threonine [cytoplasm]
   Genes: tdcC [b3116]

332. L-threonine  via sodium symport (periplasm)
   Sodium [periplasm] + L-Threonine [periplasm] => Sodium [cytoplasm] + L-Threonine [cytoplasm]
   Genes: sstT [b3089]

Subsystem: Transport, Inner Membrane